AGORA 1.03 Gordonia terrae C-6: Purine catabolism
Organism: Gordonia terrae C-6
13 reactions and 14 genes.

1. 5aizc decarboxylase
   5-amino-1-(5-phospho-D-ribosyl)imidazole-4-carboxylate + H+ → 5-amino-1-(5-phospho-D-ribosyl)imidazole + CO2  (cytosol)
   Genes: ((g.31992.CDS.2147) and (g.31992.CDS.2355)) or ((g.31992.CDS.2355)) or ((g.31992.CDS.2147))

2. Adenosine Deaminase, EC 3.5.4.4
   Adenosine + H2O + H+ → Inosine + Ammonium  (cytosol)
   Genes: g.31992.CDS.1837

3. Purine-Nucleoside Phosphorylase (Inosine), EC 2.4.2.1, 2.4.2.15
   Inosine + phosphate ⇌ Hypoxanthine + alpha-D-Ribose 1-phosphate  (cytosol)
   Genes: g.31992.CDS.1797

4. Purine-Nucleoside Phosphorylase (Deoxyinosine), EC 2.4.2.1, 2.4.2.4
   Deoxyinosine + phosphate ⇌ 2-Deoxy-D-ribose 1-phosphate + Hypoxanthine  (cytosol)
   Genes: g.31992.CDS.1797

5. Purine-Nucleoside Phosphorylase (Deoxyadenosine), EC 2.4.2.1
   2-deoxyadenosine + phosphate ⇌ 2-Deoxy-D-ribose 1-phosphate + Adenine  (cytosol)
   Genes: g.31992.CDS.1797

6. Purine-Nucleoside Phosphorylase (Deoxyguanosine), EC 2.4.2.1, 2.4.2.4
   Deoxyguanosine + phosphate ⇌ 2-Deoxy-D-ribose 1-phosphate + Guanine  (cytosol)
   Genes: g.31992.CDS.1797

7. Guanine Deaminase, EC 3.5.4.3
   Guanine + H2O + H+ → Ammonium + Xanthine  (cytosol)
   Genes: ((g.31992.CDS.2394 or g.31992.CDS.1474)) or ((g.31992.CDS.1837))

8. Xanthine phosphoribosyltransferase, reversible
   Diphosphate + Xanthosine 5-phosphate ⇌ 5-Phospho-alpha-D-ribose 1-diphosphate + Xanthine  (cytosol)
   Genes: ((g.31992.CDS.121)) or ((g.31992.CDS.1325))

9. Xanthine:NAD+ Oxidoreductase
   H2O + NAD+ + Xanthine → H+ + NADH + Urate  (cytosol)
   Genes: ((g.31992.CDS.1569)) or ((g.31992.CDS.1515) and (g.31992.CDS.1142))

10. Purine-Nucleoside Phosphorylase (Guanosine), EC 2.4.2.1, 2.4.2.15
   Guanosine + phosphate ⇌ Guanine + alpha-D-Ribose 1-phosphate  (cytosol)
   Genes: g.31992.CDS.1797

11. adenosine hydrolase, EC 3.2.2.1, 3.2.2.7, 3.2.2.8
   Adenosine + H2O → Adenine + D-ribose  (cytosol)
   Genes: ((g.31992.CDS.369)) or ((g.31992.CDS.1946))

12. allantoinase, EC 3.5.2.5
   Allantoin + H2O → allantoate + H+  (cytosol)
   Genes: g.31992.CDS.3333

13. 5-Nucleotidase (IMP), EC 3.1.3.5, 3.1.3.99
   H2O + IMP → Inosine + phosphate  (cytosol)